SRR9205623.asm1 (Gibbons-Lab/2021_microbiome_course_data): Metabolite Repair
Organism: an organism or community that the file does not name
8 reactions and 1 gene.
The model file names no subsystems; reactions are grouped by the subsystem or pathway that their identifiers have in BiGG, VMH, KEGG or MetaCyc, so a group may be only a fragment of its pathway.

reaction | equation | compartment | EC | gene rule | PMID
NADH hydratase | H2O + NADH => (R)-NADHX | cytosol | - | k141_50_28 (can also be spontaneous) | -
NADHX epimerase | Adenosine 5'-(3-{5-[(2S)-5-carbamoyl-2-hydroxy-3,4-dihydropyridin-1-yl]-5-deoxy-?-D-ribofuranosyl} dihydrogen diphosphate) <=> (R)-NADHX | cytosol | - | - | -
NADH hydratase | H2O + NADH => Adenosine 5'-(3-{5-[(2S)-5-carbamoyl-2-hydroxy-3,4-dihydropyridin-1-yl]-5-deoxy-?-D-ribofuranosyl} dihydrogen diphosphate) | cytosol | - | k141_50_28 (can also be spontaneous) | -
NADHX dehydratase | ADP + Adenosine 5'-(3-{5-[(2S)-5-carbamoyl-2-hydroxy-3,4-dihydropyridin-1-yl]-5-deoxy-?-D-ribofuranosyl} dihydrogen diphosphate) => AMP + H+ + NADH + Phosphate | cytosol | - | - | -
NADPH hydratase | H2O + NADPH => (R)-NADPHX | cytosol | - | k141_50_28 (can also be spontaneous) | -
NADPHX epimerase | (R)-NADPHX <=> (S)-NADPHX | cytosol | - | - | -
NADPHX dehydratase | ADP + (S)-NADPHX => AMP + H+ + NADPH + Phosphate | cytosol | - | - | -
NADPH hydratase | H2O + NADPH => (S)-NADPHX | cytosol | - | k141_50_28 (can also be spontaneous) | -